Aminoacyl-tRNA biosynthesis in Mycobacterium tuberculosis str. Beijing/NITR203
Subsystem of Path2Models BMID000000142540, a genome-scale metabolic model of Mycobacterium tuberculosis str. Beijing/NITR203. It holds 22 reactions and 23 genes.
The model assigns no subsystems; reactions are grouped by the KEGG pathway of their KEGG reaction, so a group may be only a fragment of its pathway. Arrows are two-way because the pipeline did not curate directions.

1. 10-Formyltetrahydrofolate:L-methionyl-tRNA N-formyltransferase (MNXR55425_i), EC 2.1.2.9
   (6S)-5,6,7,8-tetrahydrofolate + N-formylmethionyl-tRNA(fMet) <-> 10-formyltetrahydrofolate(2-) + Met-tRNA(Met)  (intracellular)
   Genes: J112_07570

2. L-Methionine:tRNAMet ligase (AMP-forming) (MNXR48613_i), EC 6.1.1.10
   H(+) + diphosphate(3-) + AMP + Met-tRNA(Met) <-> ATP + L-methionine zwitterion + tRNA(Met)  (intracellular)
   Genes: J112_05440

3. L-Cysteine:tRNA(Cys) ligase (AMP-forming) (MNXR55176_i), EC 6.1.1.16
   H(+) + ATP + L-cysteine zwitterion + tRNA(Cys) <-> diphosphate(3-) + AMP + L-cysteinyl-tRNA(Cys)  (intracellular)
   Genes: J112_19275

4. L-glutamate:tRNA(Glu) ligase (AMP-forming) (MNXR48752_i), EC 6.1.1.17, 6.1.1.24
   ATP + L-glutamate + tRNA(Glu) <-> diphosphate(3-) + AMP + L-glutamyl-tRNA(Glu)  (intracellular)
   Genes: J112_16015

5. Glu-tRNA(Gln):L-glutamine amido-ligase(ADP-forming) (MNXR59559_i), EC 6.3.5.7
   H2O + ATP + L-glutamine zwitterion + L-glutamyl-tRNA(Glu) <-> 2 H(+) + ADP + L-glutamate + Gln-tRNA(Gln) + phosphate  (intracellular)
   Genes: J112_16110 or J112_16130

6. Asp-tRNA(Asn):L-glutamine amido-ligase (ADP-forming) (MNXR36000_i), EC 6.3.5.6
   H2O + ATP + L-glutamine zwitterion + L-aspartyl-tRNA(Asn) <-> 2 H(+) + ADP + L-glutamate + Asn-tRNA(Asn) + phosphate  (intracellular)
   Genes: J112_16110 or J112_16130

7. L-Isoleucine:tRNA(Ile) ligase (AMP-forming) (MNXR48610_i), EC 6.1.1.5
   H(+) + diphosphate(3-) + AMP + L-isoleucyl-tRNA(Ile) <-> L-isoleucine zwitterion + ATP + tRNA(Ile)  (intracellular)
   Genes: J112_08250

8. L-Histidine:tRNA(His) ligase (AMP-forming) (MNXR48609_i), EC 6.1.1.21
   H(+) + diphosphate(3-) + AMP + L-histidyl-tRNA(His) <-> L-histidine zwitterion + ATP + tRNA(His)  (intracellular)
   Genes: J112_13840

9. L-Phenylalanine:tRNA(Ala) ligase (AMP-forming) (MNXR48614_i), EC 6.1.1.20
   H(+) + diphosphate(3-) + AMP + L-phenylalanyl-tRNA(Phe) <-> ATP + tRNA(Phe) + L-phenylalanine  (intracellular)
   Genes: J112_08825 or J112_08830

10. L-Arginine:tRNA(Arg) ligase (AMP-forming) (MNXR48603_i), EC 6.1.1.19
   2 H(+) + diphosphate(3-) + AMP + Arg-tRNA(Arg) <-> ATP + L-argininium(1+) + tRNA(Arg)  (intracellular)
   Genes: J112_06960

11. glycine:tRNA(Gly) ligase (AMP-forming) (MNXR48608_i), EC 6.1.1.14
   H(+) + diphosphate(3-) + AMP + glycyl-tRNA(Gly) <-> glycine + ATP + tRNA(Gly)  (intracellular)
   Genes: J112_12650

12. L-Aspartate:tRNA(Asp) ligase (AMP-forming) (MNXR55086_i), EC 6.1.1.12, 6.1.1.23
   ATP + L-aspartate(1-) + tRNA(Asp) <-> diphosphate(3-) + AMP + L-aspartyl-tRNA(Asn)  (intracellular)
   Genes: J112_13800

13. L-Serine:tRNA(Ser) ligase (AMP-forming) (MNXR48615_i), EC 6.1.1.11
   H(+) + diphosphate(3-) + AMP + L-seryl-tRNA(Ser) <-> ATP + L-serine + tRNA(Ser)  (intracellular)
   Genes: J112_20605

14. L-serine:tRNASec ligase (AMP-forming) (MNXR60695_i), EC 6.1.1.11
   H(+) + ATP + L-serine + tRNA(Sec) <-> diphosphate(3-) + AMP + L-seryl-tRNA(Sec)  (intracellular)
   Genes: J112_20605

15. L-Valine:tRNAVal ligase (AMP-forming) (MNXR50045_i), EC 6.1.1.9
   H(+) + diphosphate(3-) + AMP + L-valyl-tRNA(Val) <-> L-valine zwitterion + ATP + tRNA(Val)  (intracellular)
   Genes: J112_13150

16. L-Alanine:tRNA(Ala) ligase (AMP-forming) (MNXR39686_i), EC 6.1.1.7
   H(+) + diphosphate(3-) + AMP + Ala-tRNA(Ala) <-> ATP + L-alanine zwitterion + tRNA(Ala)  (intracellular)
   Genes: J112_13720

17. L-Lysine:tRNALys ligase (AMP-forming) (MNXR55679_i), EC 6.1.1.6
   H(+) + ATP + L-lysinium(1+) + MNXM95609 <-> diphosphate(3-) + AMP + L-lysyl-tRNA(Lys)  (intracellular)
   Genes: J112_08780 or J112_19370

18. L-Leucine:tRNA(Leu) ligase (AMP-forming) (MNXR48611_i), EC 6.1.1.4
   H(+) + diphosphate(3-) + AMP + Leu-tRNA(Leu) <-> L-leucine zwitterion + ATP + tRNA(Leu)  (intracellular)
   Genes: J112_00220

19. L-Threonine:tRNA(Thr) ligase (AMP-forming) (MNXR48616_i), EC 6.1.1.3
   H(+) + diphosphate(3-) + AMP + L-threonyl-tRNA(Thr) <-> L-threonine zwitterion + ATP + tRNA(Thr)  (intracellular)
   Genes: J112_14025

20. L-Tryptophan -tRNA(Trp) ligase (AMP-forming) (MNXR48617_i), EC 6.1.1.2
   H(+) + diphosphate(3-) + AMP + L-tryptophyl-tRNA(Trp) <-> ATP + tRNA(Trp) + L-tryptophan zwitterion  (intracellular)
   Genes: J112_17930

21. L-Tyrosine:tRNA(Tyr) ligase (AMP-forming) (MNXR39679_i), EC 6.1.1.1
   H(+) + diphosphate(3-) + AMP + L-tyrosyl-tRNA(Tyr) <-> ATP + L-tyrosine zwitterion + tRNA(Tyr)  (intracellular)
   Genes: J112_09015

22. L-proline:tRNA(Pro) ligase (AMP-forming) (MNXR39691_i), EC 6.1.1.15
   H(+) + diphosphate(3-) + AMP + L-prolyl-tRNA(Pro) <-> L-proline + ATP + tRNA(Pro)  (intracellular)
   Genes: J112_15235

Genes: J112_07570, J112_16015, J112_08250, J112_13840, J112_08825, J112_08830, J112_06960, J112_19275, J112_12650, J112_13800, J112_20605, J112_05440, J112_13150, J112_13720, J112_08780, J112_19370, J112_00220, J112_14025, J112_17930, J112_09015, J112_15235, J112_16110, J112_16130